Reactions with no subsystem in Staphylococcus aureus subsp. aureus N315 (part 2 of 2)
Subsystem of iSB619-kegg (desmondlun/MOST), a genome-scale metabolic model of Staphylococcus aureus subsp. aureus N315. It holds 236 reactions and 263 genes.

- Acetyl-CoA + Dodecanoyl-CoA (n-C12:0CoA) ⇌ 3-Oxotetradecanoyl-CoA + CoA in the cytosol. acetyl-CoA C-acyltransferase (dodecanoyl-CoA) (r) (EC 2.3.1.16), encoded by SA0223 or SA0534.
- Acetyl-CoA + 17 H+ + 6 Malonyl-CoA + 12 NADPH → 6 CO2 + 7 CoA + 5 H2O + 12 NADP+ + tetradecanoate (n-C14:0) in the cytosol. b-ketoacyl synthetase (n-C14:0) (EC 2.3.1.41), encoded by SA0842 and SA0843.
- Acetyl-CoA + 26 H+ + 9 Malonyl-CoA + 18 NADPH → 9 CO2 + 10 CoA + Fatty Acid (C20:0) + 8 H2O + 18 NADP+ in the cytosol. b-ketoacyl synthetase (C20:0) (EC 2.3.1.41), encoded by SA0842 and SA0843.
- Acetyl-CoA + Maltose → Acetyl-maltose + CoA in the cytosol. maltose O-acetyltransferase (EC 2.3.1.79), encoded by SA2342.
- H2O + Pyruvate + Ubiquinone-8 → Acetate + CO2 + Ubiquinol-8 in the cytosol. pyruvate oxidase (EC 1.2.2.2), encoded by SA2327.
- 2-Oxoglutarate + CoA + Oxidized ferredoxin + H+ → CO2 + Reduced ferredoxin + Succinyl-CoA in the cytosol. _2-oxoglutarate synthase (rev) (EC 1.2.7.3), encoded by SA1131 and SA1132.
- ADPribose + H2O → AMP + 2 H+ + alpha-D-Ribose 5-phosphate in the cytosol. ADPribose diphosphatase (EC 3.6.1.13), encoded by SA1330.
- ATP + alpha-D-Ribose 5-phosphate ⇌ AMP + H+ + 5-Phospho-alpha-D-ribose 1-diphosphate in the cytosol. phosphoribosylpyrophosphate synthetase (EC 2.7.6.1), encoded by SA0458.
- alpha-D-Ribose 5-phosphate ⇌ D-Ribulose 5-phosphate in the cytosol. ribose-5-phosphate isomerase (EC 5.3.1.6), encoded by SA2127.
- D-Ribulose 5-phosphate ⇌ D-Xylulose 5-phosphate in the cytosol. ribulose 5-phosphate 3-epimerase (EC 5.1.3.1), encoded by SA1065.
- D-Erythrose 4-phosphate + D-Xylulose 5-phosphate ⇌ D-Fructose 6-phosphate + Glyceraldehyde 3-phosphate in the cytosol. transketolase (EC 2.2.1.1), encoded by SA1177.
- D-Fructose 6-phosphate + L-Glutamine → D-Glucosamine 6-phosphate + L-Glutamate in the cytosol. glutamine-fructose-6-phosphate transaminase (EC 2.6.1.16), encoded by SA1959.
- ATP + D-Fructose 6-phosphate → ADP + D-Fructose 1,6-bisphosphate + H+ in the cytosol. phosphofructokinase (EC 2.7.1.11), encoded by SA1521.
- D-Fructose 1,6-bisphosphate ⇌ Dihydroxyacetone phosphate + Glyceraldehyde 3-phosphate in the cytosol. fructose-bisphosphate aldolase (EC 4.1.2.13), encoded by (SA1927) or (SA2399).
- Glycerol 3-phosphate + NADP+ ⇌ Dihydroxyacetone phosphate + H+ + NADPH in the cytosol. glycerol-3-phosphate dehydrogenase (NADP) (EC 1.1.1.94), encoded by SA1306.
- D-Tagatose 1,6-biphosphate ⇌ Dihydroxyacetone phosphate + Glyceraldehyde 3-phosphate in the cytosol. Tagatose-bisphosphate aldolase (EC 4.1.2.40), encoded by SA1994.
- Dihydroxyacetone phosphate ⇌ Glyceraldehyde 3-phosphate in the cytosol. triose-phosphate isomerase (EC 5.3.1.1), encoded by SA0729.
- Glyceraldehyde 3-phosphate + NAD+ + Phosphate ⇌ 3-Phospho-D-glyceroyl phosphate + H+ + NADH in the cytosol. glyceraldehyde-3-phosphate dehydrogenase (EC 1.2.1.12), encoded by (SA0727) or (SA1510).
- 3-Phospho-D-glycerate + ATP ⇌ 3-Phospho-D-glyceroyl phosphate + ADP in the cytosol. phosphoglycerate kinase (EC 2.7.2.3), encoded by SA0728.
- Glyceraldehyde 3-phosphate + Sedoheptulose 7-phosphate ⇌ D-Erythrose 4-phosphate + D-Fructose 6-phosphate in the cytosol. transaldolase (EC 2.2.1.2), encoded by SA1599.
- D-Glucose 6-phosphate ⇌ D-Fructose 6-phosphate in the cytosol. glucose-6-phosphate isomerase (EC 5.3.1.9), encoded by SA0823.
- D-Fructose 1,6-bisphosphate + H2O → D-Fructose 6-phosphate + Phosphate in the cytosol. fructose-bisphosphatase (EC 3.1.3.11), encoded by SA2304.
- alpha-D-Ribose 5-phosphate + Uracil ⇌ H2O + Pseudouridine 5'-phosphate in the cytosol. yUMP synthetase (EC 4.2.1.70), encoded by (SA1324) or (SA1574 and SA2018) or (SA1114).
- Agmatine + H2O → Putrescine + Urea in the cytosol. agmatinase (EC 3.5.3.11), encoded by SA1968.
- 2-Amino-4-hydroxy-6-(erythro-1,2,3-trihydroxypropyl)dihydropteridine triphosphate + 3 H2O → Dihydroneopterin + 2 H+ + 3 Phosphate in the cytosol. alkaline phosphatase (Dihydroneopterin) (EC 3.1.3.1), encoded by SA2420.
- Dihydroneopterin → 6-hydroxymethyl dihydropterin + Glycolaldehyde in the cytosol. dihydroneopterin aldolase, encoded by SA0473.
- N-Acetyl-D-muramoyl-L-alanine + H2O → N-Acetyl-D-muramoate + L-Alanine in the cytosol. N-acetylmuramoyl-L-alanine amidase (EC 3.5.1.28), encoded by SA2437 or SA1458 or SA2100 or SA0905.
- L-Alanine ⇌ D-Alanine in the cytosol. alanine racemase (EC 5.1.1.1), encoded by SA1874 or SA1231.
- N-Acetyl-D-glucosamine + 25 D-Alanine + 25 ATP + 25 CDPglycerol + UDP-N-acetyl-D-mannosamine → 25 AMP + 25 CMP + glycerol teichoic acid (n=25), unlinked, D-ala substituted + 26 H+ + 25 Diphosphate + UDP in the cytosol. glycerol techoic acid synthesis (D-ala, n=25), encoded by (SA0594) and (SA0244) and (SA0795) and (SA0793) and (SA0796) and (SA0595 or SA0243) and (SA0597) and (SA0593) and (SA0596) and (SA0522 or SA0523) and (SA0592) and (SA0794).
- 2 glycerol teichoic acid (n=25), unlinked, unsubstituted + 2 glycerol teichoic acid (n=25), unlinked, D-ala substituted + 2 glycerol teichoic acid (n=25), unlinked, glucose substituted → Glucosyl Phosphoglycerol (SA) in the cytosol. Glucosyl Phosphoglycerol Combination (SA), no gene assigned.
- L-Alanine + ATP + tRNA(Ala) → L-Alanyl-tRNA(Ala) + AMP + Diphosphate in the cytosol. Alanyl-tRNA synthetase (EC 6.1.1.7), encoded by SA1446.
- N-Acetyl-D-mannosamine 6-phosphate ⇌ N-Acetyl-D-glucosamine 6-phosphate in the cytosol. N-acetylmannosamine 6-phosphate epimerase (EC 5.1.3.9), encoded by SA0307.
- L-Asparagine + ATP + tRNA(Asn) → AMP + L-Asparaginyl-tRNA(Asn) + Diphosphate in the cytosol. Asparaginyl-tRNA synthetase (EC 6.1.1.22), encoded by SA1287.
- L-Aspartate + H+ → beta-Alanine + CO2 in the cytosol. aspartate 1-decarboxylase (EC 4.1.1.11), encoded by SA2390.
- L-Aspartate + ATP → 4-Phospho-L-aspartate + ADP in the cytosol. aspartate kinase, irreversible (EC 2.7.2.4), encoded by (SA1163) or (SA1225).
- L-Aspartate + ATP + tRNA(Asp) → AMP + L-Aspartyl-tRNA(Asp) + Diphosphate in the cytosol. Aspartyl-tRNA synthetase (EC 6.1.1.12), encoded by SA1456.
- ATP + H2O → ADP + H+ + Phosphate in the cytosol. ATP maintenance requirement (EC 3.6.1.15, 3.6.1.3, 3.6.1.5), no gene assigned.
- ATP + Biotin + H+ → Biotinyl-5'-AMP + Diphosphate in the cytosol. biotin-[acetyl-CoA-carboxylase] ligase (EC 6.3.4.15), encoded by SA1289.
- Coproporphyrinogen III + 2 H+ + O2 → 2 CO2 + 2 H2O + Protoporphyrinogen IX in the cytosol. coproporphyrinogen oxidase (O2 required) (EC 1.3.3.3), encoded by SA1412.
- ATP + Ammonium + UTP → ADP + CTP + 2 H+ + Phosphate in the cytosol. CTP synthase (NH3) (EC 6.3.4.2), encoded by SA1929.
- ATP + L-Cysteine + tRNA(Cys) → AMP + L-Cysteinyl-tRNA(Cys) + Diphosphate in the cytosol. Cysteinyl-tRNA synthetase (EC 6.1.1.16), encoded by SA0488.
- 2 H+ [cytosol] + 0.5 O2 [cytosol] + Ubiquinol-8 [cytosol] → 2 H+ [extraorganism] + H2O [cytosol] + Ubiquinone-8 [cytosol]. cytochrome oxidase bd (ubiquinol-8: 2 protons), encoded by (SA0913) and (SA0910) and (SA0911) and (SA0937) and (SA0912) and (SA0938).
- 0.02 1,2-Daicylglycerol (Saureus) + ATP → ADP + H+ + 0.02 phosphatidate (Saureus) in the cytosol. Diacylglycerol kinase (EC 2.7.1.107), encoded by SA1398.
- meso-2,6-Diaminoheptanedioate + H+ → CO2 + L-Lysine in the cytosol. diaminopimelate decarboxylase (EC 4.1.1.20), encoded by (SA1232) or (SA0119).
- ATP + L-Lysine + tRNA(Lys) → AMP + L-Lysine-tRNA (Lys) + Diphosphate in the cytosol. Lysyl-tRNA synthetase (EC 6.1.1.6), encoded by SA0475.
- dCMP + H+ + H2O ⇌ dUMP + Ammonium in the cytosol. dCMP deaminase (EC 3.5.4.12), encoded by SA1417.
- ATP + dGMP ⇌ ADP + dGDP in the cytosol. deoxyguanylate kinase (dGMP:ATP) (EC 2.7.4.8), encoded by SA1052.
- (R)-2,3-Dihydroxy-3-methylbutanoate → 3-Methyl-2-oxobutanoate + H2O in the cytosol. dihydroxy-acid dehydratase (2,3-dihydroxy-3-methylbutanoate) (EC 4.2.1.9), encoded by SA1858.
- 1,4-Dihydroxy-2-naphthoate + all-trans-Octaprenyl diphosphate → 2-Demethylmenaquinone 8 + CO2 + H+ + Diphosphate in the cytosol. _1,4-dihydroxy-2-naphthoate octaprenyltransferase, encoded by SA0894.
- (S)-Dihydroorotate + Menaquinone 8 → Menaquinol 8 + Orotate in the cytosol. dihydroorotic acid (menaquinone-8) (EC 1.3.3.1), encoded by SA2375.
- 2,5-Diamino-6-hydroxy-4-(5'-phosphoribosylamino)-pyrimidine + H+ + H2O → 5-Amino-6-(5'-phosphoribosylamino)uracil + Ammonium in the cytosol. diaminohydroxyphosphoribosylaminopyrimidine deaminase (EC 3.5.4.26), encoded by SA1589.
- 2-Amino-4-hydroxy-6-(erythro-1,2,3-trihydroxypropyl)dihydropteridine triphosphate + H2O → Dihydroneopterin monophosphate + H+ + Diphosphate in the cytosol. Dihydroneopterin triphosphate pyrophosphatase (EC 3.6.1.67), encoded by SA1313.
- Dihydroneopterin monophosphate + H2O → Dihydroneopterin + Phosphate in the cytosol. Dihydroneopterin monophosphate dephosphorylase (EC 3.6.1, 3.6.1.-), encoded by SA1313.
- ATP + Deoxyribose → 2-Deoxy-D-ribose 5-phosphate + ADP + H+ in the cytosol. Deoxyribokinase (EC 2.7.1.15), encoded by SA0258.
- 2-Deoxy-D-ribose 5-phosphate → Acetaldehyde + Glyceraldehyde 3-phosphate in the cytosol. deoxyribose-phosphate aldolase (EC 4.1.2.4), encoded by (SA0133) or (SA1939).
- 2-Deoxy-D-ribose 1-phosphate ⇌ 2-Deoxy-D-ribose 5-phosphate in the cytosol. phosphopentomutase 2 (deoxyribose) (EC 5.4.2.7), encoded by SA0134.
- D-Glycerate 2-phosphate ⇌ H2O + Phosphoenolpyruvate in the cytosol. enolase (EC 4.2.1.11), encoded by SA0731.
- ADP + H+ + Phosphoenolpyruvate → ATP + Pyruvate in the cytosol. pyruvate kinase (EC 2.7.1.40), encoded by SA1520.
- ATP [cytosol] + Fe2+ [extraorganism] + H2O [cytosol] → ADP [cytosol] + Fe2+ [cytosol] + H+ [cytosol] + Phosphate [cytosol]. iron (II) transport via ABC system, encoded by SA2337 or SA2369.
- Fe2+ + Protoporphyrin → 2 H+ + Protoheme in the cytosol. Ferrochelatase (EC 4.99.1.1), encoded by SA1651.
- Fe2+ + sirohydrochlorin → 3 H+ + Siroheme in the cytosol. sirohydrochlorin ferrochelatase (EC 4.99.1.4), encoded by SA2412.
- H+ + NADPH + Riboflavin → NADP+ + Reduced riboflavin in the cytosol. flavin reductase (EC 1.5.1.30), encoded by SA2311.
- H+ + NADH + Riboflavin → NAD+ + Reduced riboflavin in the cytosol. flavin reductase (NAD) (EC 1.5.1.30), encoded by SA2311.
- Glycerol 3-phosphate + Ubiquinone-8 → Dihydroxyacetone phosphate + Ubiquinol-8 in the cytosol. glycerol-3-phosphate dehydrogenase (ubiquinone-8) (EC 1.1.99.5), encoded by SA1142.
- D-Glucose 1-phosphate + H+ + UTP → Diphosphate + UDPglucose in the cytosol. UTP-glucose-1-phosphate uridylyltransferase (irreversible) (EC 2.7.7.9), encoded by SA2288.
- N-Acetyl-D-glucosamine + 25 CDPglycerol + UDP-N-acetyl-D-mannosamine + 25 UDPglucose → 25 CMP + glycerol teichoic acid (n=25), unlinked, glucose substituted + 51 H+ + 26 UDP in the cytosol. glycerol teichoic acid synthesis (n=25, glucose sub), encoded by (SA0593) and (SA0594) and (SA0596) and (SA0244) and (SA0523 or SA0522) and (SA0595 or SA0243) and (SA0592) and (SA0597).
- 30 H2O + 30 UDP-N-acetyl-D-galactosamine + 30 UDPglucose → 60 H+ + minor teichoic acid (acetylgalactosamine glucose phosphate, n=30) + 30 UDP + 30 UMP in the cytosol. minor teichoic acid synthesis (n=30), encoded by (SA0594) and (SA0244) and (SA0595 or SA0243) and (SA0597) and (SA0593) and (SA0596) and (SA0522 or SA0523) and (SA0592).
- UDPglucose ⇌ UDPgalactose in the cytosol. UDPglucose 4-epimerase (EC 5.1.3.2), encoded by SA0123.
- D-Gluconate [extraorganism] + H+ [extraorganism] ⇌ D-Gluconate [cytosol] + H+ [cytosol]. D-gluconate transport via proton symport, reversible, encoded by SA2293.
- ATP + D-Gluconate → 6-Phospho-D-gluconate + ADP + H+ in the cytosol. gluconokinase (EC 2.7.1.12), encoded by SA2294.
- ATP + D-Glucose 1-phosphate + H+ → ADPglucose + Diphosphate in the cytosol. glucose-1-phosphate adenylyltransferase (EC 2.7.7.27), encoded by SA2288.
- D-Glyceraldehyde [extraorganism] ⇌ D-Glyceraldehyde [cytosol]. Glyceraldehyde facilitated diffusion, encoded by SA1140.
- H+ + Hydroxypyruvate + NADH ⇌ (R)-Glycerate + NAD+ in the cytosol. glycerate dehydrogenase (EC 1.1.1.29), encoded by SA2098.
- H2O [extraorganism] ⇌ H2O [cytosol]. H2O transport via diffusion, no gene assigned.
- Acetoacetyl-CoA + H+ + NADH ⇌ (S)-3-Hydroxybutanoyl-CoA + NAD+ in the cytosol. _3-hydroxyacyl-CoA dehydrogenase (acetoacetyl-CoA) (EC 1.1.1.35), encoded by SA0224.
- (S)-3-Hydroxybutanoyl-CoA ⇌ Crotonoyl-CoA + H2O in the cytosol. _3-hydroxyacyl-CoA dehydratase (3-hydroxybutanoyl-CoA) (EC 4.2.1.17), encoded by SA0224.
- CO2 + H2O ⇌ H+ + Bicarbonate in the cytosol. HCO3 equilibration reaction (EC 4.2.1.1), encoded by SA2287.
- 2 ATP + L-Glutamine + H2O + Bicarbonate → 2 ADP + Carbamoyl phosphate + L-Glutamate + 2 H+ + Phosphate in the cytosol. carbamoyl-phosphate synthase (glutamine-hydrolysing) (EC 6.3.5.5), encoded by SA1046 and SA1045.
- L-Aspartate + Carbamoyl phosphate → N-Carbamoyl-L-aspartate + H+ + Phosphate in the cytosol. aspartate carbamoyltransferase (EC 2.1.3.2), encoded by SA1043.
- ATP + D-Fructose → ADP + D-Fructose 6-phosphate + H+ in the cytosol. hexokinase (D-fructose:ATP) (EC 2.7.1.1), encoded by SA1845.
- L-Histidine ⇌ Ammonium + Urocanate in the cytosol. histidase_r (EC 4.3.1.3), encoded by SA0008.
- H2O + Urocanate → 4-Imidazolone-5-propanoate in the cytosol. urocanase (EC 4.2.1.49), encoded by SA2122.
- 4-Imidazolone-5-propanoate + H2O → N-Formimidoyl-L-glutamate + H+ in the cytosol. imidazolonepropionase (EC 3.5.2.7), encoded by SA2121.
- N-Formimidoyl-L-glutamate + H+ + H2O → Formamide + L-Glutamate in the cytosol. formimidoylglutamase (EC 3.5.3.8), encoded by SA2125.
- H2O + 4 Porphobilinogen → Hydroxymethylbilane + 4 Ammonium in the cytosol. hydroxymethylbilane synthase (EC 4.3.1.8), encoded by SA1494.
- L-Homoserine + NADP+ ⇌ L-Aspartate 4-semialdehyde + H+ + NADPH in the cytosol. homoserine dehydrogenase (NADPH) (EC 1.1.1.3), encoded by SA1164.
- ATP + L-Homoserine → ADP + H+ + O-Phospho-L-homoserine in the cytosol. homoserine kinase (EC 2.7.1.39), encoded by SA1166.
- H2O + O-Phospho-L-homoserine → Phosphate + L-Threonine in the cytosol. threonine synthase (EC 4.2.3.1), encoded by SA1165.
- ATP + L-Threonine + tRNA(Thr) → AMP + Diphosphate + L-Threonyl-tRNA(Thr) in the cytosol. Threonyl-tRNA synthetase (EC 6.1.1.3), encoded by SA1506.
- ATP + L-Isoleucine + tRNA(Ile) → AMP + L-Isoleucyl-tRNA(Ile) + Diphosphate in the cytosol. Isoleucyl-tRNA synthetase (EC 6.1.1.5), encoded by SA1036.
- H2O + Maltose → 2 D-Glucose in the cytosol. alpha-glucosidase (EC 3.2.1.20), encoded by SA1338.
- ATP + D-Glucose → ADP + D-Glucose 6-phosphate + H+ in the cytosol. hexokinase (D-glucose:ATP) (EC 2.7.1.1), encoded by SA1377.
- D-Glucose 1-phosphate ⇌ D-Glucose 6-phosphate in the cytosol. phosphoglucomutase (EC 5.4.2.2), encoded by SA1965.
- L-Malate + Ubiquinone-8 → Oxaloacetate + Ubiquinol-8 in the cytosol. Malate dehydrogenase (ubiquinone 8 as acceptor) (EC 1.1.99.16), encoded by SA2155.
- H+ + NADH + Ubiquinone-8 → NAD+ + Ubiquinol-8 in the cytosol. NADH dehydrogenase (ubiquinone-8 ) (EC 1.6.5.3), encoded by SA0813 and SA1598 and SA0799 and SA0802 and SA0411 and SA0578.
- 4.5 H+ [cytosol] + NADH [cytosol] + Ubiquinone-8 [cytosol] → 3.5 H+ [extraorganism] + NAD+ [cytosol] + Ubiquinol-8 [cytosol]. NADH dehydrogenase (ubiquinone-8 _ 3.5 protons) (EC 1.6.5.3), encoded by SA0813 and SA1598 and SA0799 and SA0802 and SA0411 and SA0578.
- ATP + NAD+ → ADP + H+ + NADP+ in the cytosol. NAD kinase (EC 2.7.1.23), encoded by SA0865.
- ATP + Deamino-NAD+ + Ammonium → AMP + H+ + NAD+ + Diphosphate in the cytosol. NAD synthase (nh3) (EC 6.3.1.5), encoded by SA1728.
- 2-Amino-3-phosphonopropanoate + N-Acetyl-L-2-amino-6-oxopimelate → 3-Phosphonopyruvate + N6-Acetyl-LL-2,6-diaminoheptanedioate in the cytosol. NALN6, encoded by SA1544 or SA0902.
- H2O + Nicotinamide → Nicotinate + Ammonium in the cytosol. nicotinamidase (EC 3.5.1.19), encoded by SA1734.
- H+ [extraorganism] + Nitrite [extraorganism] ⇌ H+ [cytosol] + Nitrite [cytosol]. nitrite transport in via proton symport, reversible, encoded by SA0293.
- 2 H+ [cytosol] + Nitrate [cytosol] + Ubiquinol-8 [cytosol] → 2 H+ [extraorganism] + H2O [cytosol] + Nitrite [cytosol] + Ubiquinone-8 [cytosol]. Nitrate reductase (Ubiquinol-8) (EC 1.7.99.4), encoded by (SA2185) and (SA2183) and (SA2184) and (SA2182).
- H2O + NADP+ + D-Nopaline → 2-Oxoglutarate + L-Arginine + H+ + NADPH in the cytosol. D-nopaline dehydrogenase (EC 1.5.1.19), encoded by SA2095.
- H2O + NADP+ + Octopine → L-Arginine + H+ + NADPH + Pyruvate in the cytosol. D-octopine dehydrogenase, encoded by SA2095.
- Dihydrolipoamide + NAD+ ⇌ H+ + Lipoamide + NADH in the cytosol. Pyruvate dehydrogenase (dihydrolipoamide dehydrogenase) reversible (EC 1.8.1.4), encoded by SA1349 or SA0946.
- ATP + D-Tagatose 6-phosphate → ADP + H+ + D-Tagatose 1,6-biphosphate in the cytosol. Phosphofructokinase (EC 2.7.1.11), encoded by SA1995.
- D-Glycerate 2-phosphate ⇌ 3-Phospho-D-glycerate in the cytosol. phosphoglycerate mutase (EC 5.4.2.1), encoded by SA0730 or SA0361 or SA2204.
- 0.02 CDPdiacylglycerol (Saureus) + Glycerol 3-phosphate ⇌ CMP + H+ + 0.02 Phosphatidylglycerophosphate (Saureus) in the cytosol. Phosphatidylglycerol synthase (Saureus) (EC 2.7.8.5), encoded by SA1126.
- H2O + 0.02 Phosphatidylglycerophosphate (Saureus) → 0.02 Phosphatidylglycerol (Saureus) + Phosphate in the cytosol. Phosphatidylglycerol phosphate phosphatase (Saureus) (EC 3.1.3.27), encoded by SA1250.
- 0.04 Phosphatidylglycerol (Saureus) ⇌ 0.02 Cardiolipin (Saureus) + Glycerol in the cytosol. Cardiolipin Synthase (Saureus), encoded by SA1891 or SA1155.
- Glycerol [cytosol] ⇌ Glycerol [extraorganism]. glycerol transport via channel, encoded by SA1140.
- H2O + Diphosphate → H+ + 2 Phosphate in the cytosol. inorganic diphosphatase (EC 3.6.1.1), encoded by SA1735.
- H2O + 1-(5-Phosphoribosyl)-AMP → 1-(5-Phosphoribosyl)-5-[(5-phosphoribosylamino)methylideneamino]imidazole-4-carboxamide in the cytosol. phosphoribosyl-AMP cyclohydrolase (EC 3.5.4.19), encoded by SA2464.
- 1-(5-Phosphoribosyl)-5-[(5-phosphoribosylamino)methylideneamino]imidazole-4-carboxamide → 5-[(5-phospho-1-deoxyribulos-1-ylamino)methylideneamino]-1-(5-phosphoribosyl)imidazole-4-carboxamide in the cytosol. _1-(5-phosphoribosyl)-5-[(5-phosphoribosylamino)methylideneamino)imidazole-4-carboxamide isomerase (irreversible) (EC 5.3.1.16), encoded by SA2466.
- L-Glutamine + 5-[(5-phospho-1-deoxyribulos-1-ylamino)methylideneamino]-1-(5-phosphoribosyl)imidazole-4-carboxamide → 5-Amino-1-(5-Phospho-D-ribosyl)imidazole-4-carboxamide + D-erythro-1-(Imidazol-4-yl)glycerol 3-phosphate + L-Glutamate + H+ in the cytosol. Imidazole-glycerol-3-phosphate synthase (EC 2.4.2.-, 4.1.3.-, 4.3.2.), encoded by (SA2465) and (SA2467).
- D-erythro-1-(Imidazol-4-yl)glycerol 3-phosphate → H2O + 3-(Imidazol-4-yl)-2-oxopropyl phosphate in the cytosol. imidazoleglycerol-phosphate dehydratase (EC 4.2.1.19), encoded by SA2468.
- H2O + Maleamate → Maleate + Ammonium in the cytosol. Pyrazinamidase (EC 3.5.1.107), encoded by SA1734.
- ATP + L-Ribulose → ADP + H+ + L-Ribulose 5-phosphate in the cytosol. L-ribulokinase (L-ribulose) (EC 2.7.1.16), encoded by SA0510.
- Streptomycin + ATP + H+ → 3"-Adenylylstreptomycin + Diphosphate in the cytosol. streptomycin 3"-adenylyltransferase (EC 2.7.7.47), encoded by SA0765 or SA2385 or SA1481 or SA1952 or SA0049.
- Sedoheptulose 7-phosphate ⇌ D-Glycero-D-manno-heptose 7-phosphate in the cytosol. sedoheptulose 7-phosphate isomerase (reversible), encoded by SA0306.
- ATP + D-Glycero-D-manno-heptose 7-phosphate → ADP + D-Glycero-D-manno-heptose 1,7-bisphosphate + H+ in the cytosol. D-glycero-D-manno-heptose 7-phosphate kinase, encoded by SA0597.
- D-Glycero-D-manno-heptose 1,7-bisphosphate + H2O → D-Glycero-D-manno-heptose 1-phosphate + Phosphate in the cytosol. D-glycero-D-manno-heptose 1,7-bisphosphate phosphatase, encoded by SA0513.
- ATP + D-Glycero-D-manno-heptose 1-phosphate + H+ → ADP-D-glycero-D-manno-heptose + Diphosphate in the cytosol. D-glycero-D-manno-hepose 1-phosphate adenyltransferase (EC 2.7.7.70), encoded by SA0597.
- 7.7 Fatty acid (Iso-C17:0) + 18.1 Fatty acid (Anteiso-C17:0) + 19.3 Fatty acid (Iso-C15:0) + 32.7 Fatty acid (Anteiso-C15:0) + 4.7 Fatty acid (iso-C16:0) + 10.1 Hexadecanoate (n-C16:0) → SA Free Fatty Acids in the cytosol. Free Fatty Acid composition for SA, no gene assigned.
- 0.42 1,2-Diacylglycerol (E.coli) + 0.6 Diglucosyl Diglyceride (SA) + 0.01 SA Free Fatty Acids + 2.51 Cardiolipin (Ecoli) + 0.01 Phosphatidylananine_SA + 0.89 Phosphatidylethanolamine (ecoli) + 2.31 Phosphatidylglycerol (Ecoli) + 0.01 Phosphatidylglycine_SA + 0.01 Phosphatidylleucine_SA + 0.15 Phosphatidyllysine_SA → H2O in the cytosol. SA biomass 2 lipids only, no gene assigned. Closed in the default model.
- L-Serine → Ammonium + Pyruvate in the cytosol. L-serine deaminase (rev) (EC 4.3.1.17), encoded by SA2319 and SA2318.
- ATP + L-Serine + tRNA(Ser) → AMP + Diphosphate + L-Seryl-tRNA(Ser) in the cytosol. Seryl-tRNA synthetase (EC 6.1.1.11), encoded by SA0009.
- Isochorismate + Succinate semialdehyde-thiamin diphosphate anion → 2-Succinyl-6-hydroxy-2,4-cyclohexadiene-1-carboxylate + Pyruvate + Thiamine diphosphate in the cytosol. _2-succinyl-6-hydroxy-2,4-cyclohexadiene 1-carboxylate synthase, encoded by SA0896.
- dihydrosirohydrochlorin + NAD+ → H+ + NADH + sirohydrochlorin in the cytosol. sirohydrochlorin dehydrogenase (NAD) (EC 1.3.1.76), encoded by SA2412.
- L-Cysteine + O-Succinyl-L-homoserine → L-Cystathionine + H+ + Succinate in the cytosol. O-succinylhomoserine lyase (L-cysteine) (EC 4.2.99.9), encoded by SA0347.
- L-Cystathionine + H2O → L-Homocysteine + Ammonium + Pyruvate in the cytosol. cystathionine b-lyase (EC 4.4.1.8), encoded by SA0346.
- 5-Methyltetrahydrofolate + L-Homocysteine → H+ + L-Methionine + 5,6,7,8-Tetrahydrofolate in the cytosol. methionine synthase (EC 2.1.1.13), encoded by (SA0344) and (SA0345).
- ATP + H2O + L-Methionine → S-Adenosyl-L-methionine + Phosphate + Diphosphate in the cytosol. methionine adenosyltransferase (EC 2.5.1.6), encoded by SA1608.
- S-Adenosyl-L-methionine + H+ ⇌ S-Adenosylmethioninamine + CO2 in the cytosol. Adenosylmethionine decarboxylase (EC 4.1.1.50), no gene assigned.
- 2-Octaprenyl-6-methoxy-1,4-benzoquinone + S-Adenosyl-L-methionine → 2-Octaprenyl-3-methyl-6-methoxy-1,4-benzoquinone + S-Adenosyl-L-homocysteine + H+ in the cytosol. URFGTT (EC 2.1.1.163, 2.1.1.201), encoded by SA1303.
- S-Adenosyl-L-homocysteine + H2O → Adenine + S-Ribosyl-L-homocysteine in the cytosol. S-adenosylhomocysteine nucleosidase (EC 3.2.2.9), encoded by SA1427.
- ATP + L-Methionine + tRNA(Met) → AMP + L-Methionyl-tRNA (Met) + Diphosphate in the cytosol. Methionyl-tRNA synthetase (EC 6.1.1.10), encoded by (SA0448) or (SA1059 or SA0909).
- L-Homocysteine + 5-Methyltetrahydropteroyltri-L-glutamate → Tetrahydropteroyltri-L-glutamate + L-Methionine in the cytosol. _5-methyltetrahydropteroyltriglutamate-homocysteine S-methyltransferase (EC 2.1.1.14), encoded by SA0344.
- H2O + O-Succinyl-L-homoserine ⇌ 2-Oxobutanoate + H+ + Ammonium + Succinate in the cytosol. O-succinylhomoserine lyase (elimination), reversible (EC 4.2.99.9), encoded by SA0419.
- 2 Farnesyl diphosphate + H+ + NADPH → NADP+ + 2 Diphosphate + Squalene in the cytosol. Squalene synthase (EC 2.5.1.21), encoded by SA2348.
- FADH2 + Ubiquinone-8 ⇌ FAD + Ubiquinol-8 in the cytosol. succinate dehyrdogenase, encoded by (SA0996) and (SA0995) and (SA0994).
- Spectinomycin + ATP + H+ → 3''-Adenylylspectinomycin + Diphosphate in the cytosol. spectinomycin 3"-adenylyltransferase (EC 2.7.7.47), encoded by SA0765 or SA2385 or SA1481 or SA1952 or SA0049.
- meso-2,6-Diaminoheptanedioate + ATP + UDP-N-acetylmuramoyl-L-alanyl-D-glutamate → ADP + H+ + Phosphate + UDP-N-acetylmuramoyl-L-alanyl-D-gamma-glutamyl-meso-2,6-diaminopimelate in the cytosol. UDP-N-acetylmuramoyl-L-alanyl-D-glutamyl-meso-2,6-diaminopimelate synthetase (EC 6.3.2.13), encoded by SA0876 or SA1708.
- N-Acetyl-D-glucosamine 1-phosphate + H+ + UTP → Diphosphate + UDP-N-acetyl-D-glucosamine in the cytosol. UDP-N-acetylglucosamine diphosphorylase (EC 2.7.7.23), encoded by (SA1974) or (SA0457).
- 2 H2O + UDP-N-acetyl-D-glucosamine → N-Acetyl-D-glucosamine + 2 H+ + Phosphate + UMP in the cytosol. Tag O reaction for initiation of teichoic acid, no gene assigned.
- N-Acetyl-D-glucosamine + 25 CDPglycerol + UDP-N-acetyl-D-mannosamine → 25 CMP + glycerol teichoic acid (n=25), unlinked, unsubstituted + 26 H+ + UDP in the cytosol. glycerol teichoic acid synthesis (no sub, n=25), encoded by (SA0594) and (SA0593) and (SA0596) and (SA0244) and (SA0522 or SA0523) and (SA0595 or SA0243) and (SA0592) and (SA0597).
- UDP-N-acetyl-D-glucosamine ⇌ UDP-N-acetyl-D-mannosamine in the cytosol. UDP-N-acetylglucosamine 2-epimerase (EC 5.1.3.14), encoded by (SA1913) or (SA0150 or SA0159).
- H2O + UDP-N-acetyl-D-glucosamine ⇌ N-Acetyl-D-mannosamine + H+ + UDP in the cytosol. UDP-N-acetyl-D-glucosamine 2-epimerase (Hydrolysis) (EC 5.1.3.14), encoded by (SA1913) or (SA0150 or SA0159).
- UDP-N-acetyl-D-glucosamine → UDP-N-acetyl-D-galactosamine in the cytosol. UDP-N-acetylglucosamine 4-epimerase (EC 5.1.3.7), no gene assigned.
- all trans Decaprenyl diphosphate + Isopentenyl diphosphate → Diphosphate + Undecaprenyl diphosphate in the cytosol. undecaprenyl-diphosphate synthase (EC 2.5.1.31), encoded by SA1103.
- Reduced FMN + NADP+ → FMN + H+ + NADPH in the cytosol. NAD(P)H-flavin oxidoreductase, encoded by SA0328 or SA0518.
- FMN + H+ + NADH → Reduced FMN + NAD+ in the cytosol. FMN reductase (EC 1.5.1.-, 1.5.1.36, 1.5.1.39), encoded by SA0817.
- Formate [extraorganism] + H+ [extraorganism] → Formate [cytosol] + H+ [cytosol]. formate transport in via proton symport, encoded by SA0293.
- Formate [cytosol] + H+ [extraorganism] → Formate [extraorganism] + H+ [cytosol]. formate transport out via proton antiport, encoded by SA0293.
- Reduced thioredoxin + UTP → dUTP + H2O + Oxidized thioredoxin in the cytosol. ribonucleoside-triphosphate reductase (UTP) (EC 1.17.4.2), encoded by SA2410.
- H+ + NADPH + Oxidized thioredoxin → NADP+ + Reduced thioredoxin in the cytosol. thioredoxin reductase (NADPH) (EC 1.8.1.9), encoded by SA2162 or SA0719.